One subsystem of 856.21 (emmamglass/PATHGENN), a genome-scale metabolic model of Fusobacterium varium: 63 reactions and 51 genes.
The model file names no subsystems; reactions are grouped by the subsystem or pathway that their identifiers have in BiGG, VMH, KEGG or MetaCyc, so a group may be only a fragment of its pathway.
The model names genes by KEGG entries, such as fva:FV113G1_24590. These are probably homologs, not this organism's own genes.

1. CARBPSYN-RXN, EC 6.3.5.5
   H2CO3 + H2O + 2 ATP + L-Glutamine → Carbamoylphosphate + 2 ADP + Phosphate + L-Glutamate + 2 H+  (cytosol)
   Genes: fva:FV113G1_24590 or fva:FV113G1_24580

2. ASPCARBTRANS-RXN, EC 2.1.3.2
   L-Aspartate + Carbamoylphosphate → Phosphate + H+ + N-Carbamoyl-L-aspartate  (cytosol)
   Genes: fva:FV113G1_11050

3. Dihydroorotase, EC 3.5.2.3
   N-Carbamoyl-L-aspartate + H+ ⇌ S-Dihydroorotate + H2O  (cytosol)
   Genes: ful:C4N20_09200 or fva:FV113G1_29300 or fva:FV113G1_11010

4. (S)-Dihydroorotate:Nad+ Oxidoreductase, EC 1.3.1.14, 1.3.3.2
   NAD + S-Dihydroorotate ⇌ NADH + H+ + Orotate  (cytosol)
   Genes: tsu:Tresu_2513 or fva:FV113G1_11030

5. OPRT, EC 2.4.2.10
   Orotidylic acid + PPi + H+ ⇌ Orotate + PRPP  (cytosol)
   Genes: fva:FV113G1_11000

6. UMP diphosphorylase, EC 2.4.2.9
   Uracil + PRPP → PPi + H+ + UMP  (cytosol)
   Genes: fva:FV113G1_06740

7. Rxnqt-4150, EC 3.1.3.5
   H2O + UMP → Phosphate + Uridine  (cytosol)
   Genes: fva:FV113G1_04440

8. Cytidine Deaminase, EC 3.5.4.5
   Cytidine + H2O + H+ ⇌ Uridine + NH3  (cytosol)
   Genes: ful:C4N20_07550

9. ITP:uridine 5'-phosphotransferase, EC 2.7.1.48
   ITP + Uridine ⇌ H+ + IDP + UMP  (cytosol)
   Genes: fva:FV113G1_21730

10. ITP:cytidine 5'-phosphotransferase, EC 2.7.1.48
   ITP + Cytidine ⇌ CMP + H+ + IDP  (cytosol)
   Genes: fva:FV113G1_21730

11. dUTP:uridine 5'-phosphotransferase, EC 2.7.1.48
   Uridine + dUTP ⇌ H+ + UMP + dUDP  (cytosol)
   Genes: fva:FV113G1_21730

12. dGTP:uridine 5'-phosphotransferase, EC 2.7.1.48
   dGTP + Uridine ⇌ H+ + UMP + dGDP  (cytosol)
   Genes: fva:FV113G1_21730

13. GTP:uridine 5'-phosphotransferase, EC 2.7.1.48
   GTP + Uridine ⇌ GDP + H+ + UMP  (cytosol)
   Genes: fva:FV113G1_21730

14. UTP:uridine 5'-phosphotransferase, EC 2.7.1.48
   UTP + Uridine ⇌ UDP + H+ + UMP  (cytosol)
   Genes: fva:FV113G1_21730

15. dCTP:uridine 5'-phosphotransferase, EC 2.7.1.48
   Uridine + dCTP ⇌ H+ + UMP + dCDP  (cytosol)
   Genes: fva:FV113G1_21730

16. dTTP:uridine 5'-phosphotransferase, EC 2.7.1.48
   Uridine + TTP ⇌ H+ + UMP + dTDP  (cytosol)
   Genes: fva:FV113G1_21730

17. ATP:uridine 5'-phosphotransferase, EC 2.7.1.48
   ATP + Uridine ⇌ ADP + H+ + UMP  (cytosol)
   Genes: fva:FV113G1_21730

18. dATP:uridine 5'-phosphotransferase, EC 2.7.1.48
   dATP + Uridine ⇌ H+ + UMP + dADP  (cytosol)
   Genes: fva:FV113G1_21730

19. Ump Kinase, EC 2.7.4.14, 2.7.4.22, 2.7.4.4
   ATP + H+ + UMP ⇌ ADP + UDP  (cytosol)
   Genes: ful:C4N20_09430 or fva:FV113G1_34260

20. dATP:cytidine 5'-phosphotransferase, EC 2.7.1.48
   dATP + Cytidine ⇌ CMP + H+ + dADP  (cytosol)
   Genes: fva:FV113G1_21730

21. Thymidylate Kinase, EC 2.7.4.12, 2.7.4.13, 2.7.4.9
   ATP + H+ + dTMP ⇌ dTDP + ADP  (cytosol)
   Genes: fva:FV113G1_34210

22. dTTP:cytidine 5'-phosphotransferase, EC 2.7.1.48
   TTP + Cytidine ⇌ CMP + H+ + dTDP  (cytosol)
   Genes: fva:FV113G1_21730

23. 2'-Deoxycytidine diphosphate:oxidized-thioredoxin 2'-oxidoreductase, EC 1.17.4.1
   CDP + trdrd ⇌ dCDP + H2O + trdox  (cytosol)
   Genes: ful:C4N20_07850 or fva:FV113G1_32480 or fva:FV113G1_09430 or pro:HMPREF0669_00685

24. dCDP nucleotidohydrolase, EC 3.6.1.12, 3.6.1.6
   H2O + dCDP → dCMP + Phosphate + 2 H+  (cytosol)
   Genes: tgr:Tgr7_0591

25. 5'-Nucleotidase (Dcmp), EC 3.1.3.-, 3.1.3.5
   H2O + dCMP → Phosphate + Deoxycytidine  (cytosol)
   Genes: fva:FV113G1_04440

26. Deoxycytidine aminohydrolase, EC 3.5.4.14, 3.5.4.5
   Deoxycytidine + H2O + H+ ⇌ Deoxyuridine + NH3  (cytosol)
   Genes: ful:C4N20_07550

27. deoxyuridine:orthophosphate 2-deoxy-D-ribosyltransferase, EC 2.4.2.1, 2.4.2.23, 2.4.2.3
   Phosphate + Deoxyuridine ⇌ Uracil + deoxyribose-1-phosphate  (cytosol)
   Genes: fva:FV113G1_32880 or fva:FV113G1_32900

28. 5,6-Dihydrouracil:NAD+ oxidoreductase, EC 1.3.1.1
   NAD + Hydrouracil ⇌ NADH + H+ + Uracil  (cytosol)
   Genes: fva:FV113G1_27990

29. Uridine:Phosphate Alpha-D-Ribosyltransferase, EC 2.4.2.2, 2.4.2.3
   Phosphate + Uridine ⇌ Uracil + Ribose 1-phosphate  (cytosol)
   Genes: fva:FV113G1_32900

30. Dcmp Aminohydrolase, EC 3.5.4.12
   H2O + H+ + dCMP ⇌ NH3 + dUMP  (cytosol)
   Genes: ful:C4N20_04515

31. 5,10-Methylenetetrahydrofolate:dUMP C-methyltransferase, EC 2.1.1.45
   dUMP + 5-10-Methylenetetrahydrofolate → dTMP + Dihydrofolate  (cytosol)
   Genes: fva:FV113G1_32740

32. 5'-nucleotidase (dTMP), EC 3.1.3.35, 3.1.3.5
   H2O + dTMP → Thymidine + Phosphate  (cytosol)
   Genes: fva:FV113G1_04440

33. 5'-Nucleotidase (Dump), EC 3.1.3.5
   H2O + dUMP → Phosphate + Deoxyuridine  (cytosol)
   Genes: fva:FV113G1_04440

34. ATP:dUMP phosphotransferase, EC 2.7.4.4, 2.7.4.9
   ATP + H+ + dUMP ⇌ ADP + dUDP  (cytosol)
   Genes: fva:FV113G1_34210

35. 2'-Deoxyuridine 5'-diphosphate:oxidized-thioredoxin, EC 1.17.4.1
   UDP + trdrd ⇌ dUDP + H2O + trdox  (cytosol)
   Genes: ful:C4N20_07850 or fva:FV113G1_32480 or fva:FV113G1_09430 or pro:HMPREF0669_00685

36. dUTP:cytidine 5'-phosphotransferase, EC 2.7.1.48
   dUTP + Cytidine ⇌ CMP + H+ + dUDP  (cytosol)
   Genes: fva:FV113G1_21730

37. Thioredoxin Reductase (Nadph), EC 1.6.4.5, 1.8.1.9
   trdox + NADPH + H+ ⇌ trdrd + NADP  (cytosol)
   Genes: rha:RHA1_ro08878 or emt:CPZ25_015905 or fva:FV113G1_28530 or fva:FV113G1_12100 or tsm:ASU32_13775

38. Cytidylate Kinase, EC 2.7.4.14, 2.7.4.25
   ATP + H+ + dCMP ⇌ ADP + dCDP  (cytosol)
   Genes: ful:C4N20_09430

39. dCTP:cytidine 5'-phosphotransferase, EC 2.7.1.48
   dCTP + Cytidine ⇌ CMP + H+ + dCDP  (cytosol)
   Genes: fva:FV113G1_21730

40. dGTP:cytidine 5'-phosphotransferase, EC 2.7.1.48
   dGTP + Cytidine ⇌ CMP + H+ + dGDP  (cytosol)
   Genes: fva:FV113G1_21730

41. dCTP nucleotidohydrolase, EC 3.6.1.12, 3.6.1.65, 3.6.1.9
   dCTP + H2O → PPi + 2 H+ + dCMP  (cytosol)
   Genes: tgr:Tgr7_0591

42. Dihydropyrimidinase, EC 3.5.2.2
   Hydrouracil + H2O ⇌ 3-Ureidopropanoate + H+  (cytosol)
   Genes: fva:FV113G1_28060 or drm:Dred_0261 or ful:C4N20_09710

43. Beta-ureidopropionase, EC 3.5.1.6
   H2O + 2 H+ + 3-Ureidopropanoate → beta-Alanine + CO2 + NH3  (cytosol)
   Genes: rbn:RBXJA2T_00395

44. 5,6-Dihydrothymine amidohydrolase, EC 3.5.2.2
   Dihydrothymine + H2O ⇌ 3-Ureidoisobutyrate + H+  (cytosol)
   Genes: fva:FV113G1_28060 or drm:Dred_0261 or ful:C4N20_09710

45. 3-Ureidoisobutyrate amidohydrolase, EC 3.5.1.6
   H2O + 2 H+ + 3-Ureidoisobutyrate → L-3-Amino-isobutyrate + CO2 + NH3  (cytosol)
   Genes: rbn:RBXJA2T_00395

46. Cytidine-5'-Monophosphate Phosphohydrolase, EC 3.1.3.5, 3.1.3.91
   H2O + CMP → Phosphate + Cytidine  (cytosol)
   Genes: fva:FV113G1_04440

47. UTP:cytidine 5'-phosphotransferase, EC 2.7.1.48
   UTP + Cytidine ⇌ UDP + CMP + H+  (cytosol)
   Genes: fva:FV113G1_21730

48. ATP:cytidine 5'-phosphotransferase, EC 2.7.1.-, 2.7.1.213, 2.7.1.48
   ATP + Cytidine ⇌ ADP + CMP + H+  (cytosol)
   Genes: fva:FV113G1_21730

49. GTP:cytidine 5'-phosphotransferase, EC 2.7.1.-, 2.7.1.48
   GTP + Cytidine ⇌ GDP + CMP + H+  (cytosol)
   Genes: fva:FV113G1_21730

50. 3-Hydroxypropionate:Nadp+ Oxidoreductase, EC 1.1.1.-, 1.1.1.298
   Hydracrylic acid + NADP ⇌ 3-Oxopropanoate + NADPH + H+  (cytosol)
   Genes: amyt:AMYT_0392 or fva:FV113G1_18670 or cjj:CJJ81176_0850 or ful:C4N20_14325

51. CTP synthase, EC 6.3.4.2
   H2O + ATP + L-Glutamine + UTP → ADP + Phosphate + L-Glutamate + CTP + 2 H+  (cytosol)
   Genes: hhm:BN341_18130 or ful:C4N20_09115

52. Ctp Diphosphohydrolase (Diphosphate-Forming), EC 3.6.1.-, 3.6.1.65, 3.6.1.8
   CTP + H2O → PPi + CMP + 2 H+  (cytosol)
   Genes: hyt:HXX25_04770

53. Utp:Ammonia Ligase (Adp-Forming), EC 6.3.4.2
   ATP + NH3 + UTP → ADP + Phosphate + CTP + 2 H+  (cytosol)
   Genes: hhm:BN341_18130 or ful:C4N20_09115

54. 5-Methylcytosine aminohydrolase, EC 3.5.4.1
   5-Methylcytosine + H2O + H+ ⇌ Thymine + NH3  (cytosol)
   Genes: ful:C4N20_14410 or loki:Lokiarch_40350

55. 5,6-Dihydrothymine:NAD+ oxidoreductase, EC 1.3.1.1
   Dihydrothymine + NAD ⇌ NADH + H+ + Thymine  (cytosol)
   Genes: fva:FV113G1_27990

56. Cytosine aminohydrolase, EC 3.5.4.1
   Cytosine + H2O + H+ → NH3 + Uracil  (cytosol)
   Genes: ful:C4N20_14410 or loki:Lokiarch_40350

57. Dutp Pyrophosphatase, EC 3.6.1.19, 3.6.1.23
   dUTP + H2O → PPi + 2 H+ + dUMP  (cytosol)
   Genes: ntr:B0W44_04475 or pbq:C3V37_07720 or ful:C4N20_02265 or cst:CLOST_0588 or fva:FV113G1_06970

58. Uridine triphosphate pyrophosphohydrolase, EC 3.6.1.19, 3.6.1.8
   H2O + UTP → PPi + 2 H+ + UMP  (cytosol)
   Genes: hyt:HXX25_04770

59. Udpglucose Pyrophosphohydrolase, EC 3.6.1.45, 3.6.1.8, 3.6.1.9
   H2O + UDP-glucose → 2 H+ + Glucose-1-phosphate + UMP  (cytosol)
   Genes: hyt:HXX25_04770

60. Cytidylate Kinase, EC 2.7.4.14, 2.7.4.25
   ATP + CMP + H+ ⇌ ADP + CDP  (cytosol)
   Genes: ful:C4N20_09430

61. (Z)-3-ureidoacrylate-peracid amidohydrolase, EC 3.5.1.-, 3.5.1.110
   (2Z)-3-(carbamoylamino)prop-2-eneperoxoic acid + H2O ⇌ (2Z)-3-aminoprop-2-eneperoxoic acid + H+ + Carbamate  (cytosol)
   Genes: pud:G9Q38_00435

62. Ureidoacrylate Amidohydrolase, EC 3.5.1.110
   (2Z)-3-(carbamoylamino)prop-2-enoate + H2O → (2Z)-3-aminoprop-2-enoate + H+ + Carbamate  (cytosol)
   Genes: pud:G9Q38_00435

63. ODCase, EC 4.1.1.23
   H+ + Orotidylic acid → CO2 + UMP  (cytosol)
   Genes: fva:FV113G1_11020

Subsystem: Pyrimidine metabolism